One subsystem of genericHuman2 (SysBioChalmers/LiverCellMetabolismSimulation), a genome-scale metabolic model of Homo sapiens: 8 reactions and 3 genes.

1. HMR_8664, EC 4.2.1.56
   (3S)-citramalyl-CoA <-> H2O + itaconyl-CoA  (mitochondrion)

2. HMR_8662, EC 6.2.1.5
   CoA + GTP + itaconate <-> GDP + itaconyl-CoA + Pi  (mitochondrion)
   Genes: SUCLA2 or SUCLG1 or SUCLG2

3. HMR_8663, EC 6.2.1.5
   ADP + itaconyl-CoA + Pi <-> ATP + CoA + itaconate  (mitochondrion)
   Genes: SUCLA2 or SUCLG1 or SUCLG2

4. HMR_8665, EC 4.2.1.56
   (3S)-citramalyl-CoA <-> H2O + mesaconyl-CoA  (mitochondrion)

5. HMR_8667, EC 6.2.1.5
   ADP + mesaconyl-CoA + Pi <-> ATP + CoA + mesaconate  (mitochondrion)
   Genes: SUCLA2 or SUCLG1 or SUCLG2

6. HMR_8668, EC 6.2.1.5
   CoA + GTP + mesaconate <-> GDP + mesaconyl-CoA + Pi  (mitochondrion)
   Genes: SUCLA2 or SUCLG1 or SUCLG2

7. HMR_8669
   H2O + mesaconyl-CoA -> acetyl-CoA + pyruvate  (mitochondrion)

8. HMR_8666, EC 4.1.3.25
   (3S)-citramalyl-CoA -> acetyl-CoA + pyruvate  (mitochondrion)

Subsystem: C5-branched dibasic acid metabolism